AGORA2 Aeromonas veronii AMC34: Reactions with no subsystem
Organism: Aeromonas veronii AMC34
27 reactions and 19 genes.

1. ATP synthase (four protons for one ATP), periplasmatic (ATPS4pp)
   ADP [cytosol] + 4 H+ [periplasm] + phosphate [cytosol] => ATP [cytosol] + H2O [cytosol] + 3 H+ [cytosol]

2. cytochrome oxidase bd (ubiquinol-8: 2 protons), periplasmatic (CYTBDpp)
   2 H+ [cytosol] + 0.5 O2 [cytosol] + Ubiquinol-8 [cytosol] => H2O [cytosol] + 2 H+ [periplasm] + Ubiquinone-8 [cytosol]

3. formate dehydrogenase (quinone-8: 2 protons), periplasmatic (FDH2pp)
   Formate [cytosol] + 3 H+ [cytosol] + Ubiquinone-8 [cytosol] => CO2 [cytosol] + 2 H+ [periplasm] + Ubiquinol-8 [cytosol]

4. Fe2 NAD oxidoreductase (FE2DH)
   2 Fe2+ + H+ + NAD+ <=> 2 Fe3+ + NADH  (cytosol)
   Genes: HMPREF1168_RS10100 or HMPREF1168_RS07805

5. bio1
   0.0030965 10-Formyltetrahydrofolate + 0.0030965 2-Demethylmenaquinone 8 + 0.0030965 5-Methyltetrahydrofolate + 0.0030965 acyl carrier protein + 0.025011 Peptidoglycan polymer (n subunits) + 0.0030965 Adenosylcobalamin + 0.42793 L-alanine + 0.0030965 S-Adenosyl-L-methionine + 0.2467 L-arginine + 0.20083 L-asparagine + 0.20083 L-aspartate + 40.1102 ATP + 0.0030965 calcium(2+) + 0.0030965 Chloride + 0.010648 cardiolipin (tetraoctadecanoyl, n-C18:0) + 0.010648 cardiolipin (14-methyl-hexadecanoyl, anteiso-C17) + 0.010648 cardiolipin (15-methyl-hexadecanoyl, iso-C17) + 0.0030965 CoA + 0.0030965 Co2+ + 0.025011 core oligosaccharide lipid A + 0.084104 CTP + 0.0030965 Cu2+ + 0.076147 L-cysteine + 0.0132 dATP + 0.018839 dCTP + 0.018839 dGTP + DNA replication + 0.02504 dTDP-L-rhamnose + 0.0132 dTTP + 0.0030965 FAD + 0.0030965 Fe2+ + 0.0030965 Fe3+ + 0.21909 L-glutamine + 0.21909 L-glutamate + 0.50987 Glycine + 0.0030965 Reduced glutathione + 0.13541 GTP + 35.5403 H2O + 0.079264 L-histidine + 0.2418 L-isoleucine + 0.0030965 potassium + 0.02504 KDO(2)-lipid IV(A) with laurate + 0.37539 L-leucine + 0.28544 L-lysine + 0.1278 L-methionine + 0.0030965 magnesium + 0.0030965 Mn2+ + 0.0030965 Menaquinone 8 + 0.0030965 NAD+ + 0.0030965 NADP+ + 0.010648 phosphatidylethanolamine (dioctadecanoyl, n-C18:0) + 0.010648 Phosphatidylethanolamine (14-methyl-hexadecanoyl, anteiso-C17) + 0.010648 Phosphatidylethanolamine (15-methyl-hexadecanoyl, iso-C17) + 0.010648 Phosphatidylglycerol (dioctadecanoyl, n-C18:0) + 0.010648 Phosphatidylglycerol (14-methyl-hexadecanoyl, anteiso-C17) + 0.010648 Phosphatidylglycerol (15-methyl-hexadecanoyl, iso-C17) + 0.15452 L-phenylalanine + 0.0030965 Protoheme + 0.18435 L-proline + Protein biosynthesis + 0.0030965 Putrescine + 0.0030965 Pyridoxal 5-phosphate + 0.0030965 Ubiquinone-8 + 0.0030965 Riboflavin + RNA transcription + 0.17946 L-serine + 0.0030965 Siroheme + 0.0030965 sulfate + 0.0030965 Spermidine + 0.0030965 5,6,7,8-Tetrahydrofolate + 0.0030965 Thiamine diphosphate + 0.21107 L-threonine + 0.047202 L-tryptophan + 0.12068 L-tyrosine + 0.025011 Undecaprenyl diphosphate + 0.090832 UTP + 0.35223 L-valine + 0.0030965 Zinc => 0.025011 Peptidoglycan polymer (n-1 subunits) + 40 ADP + 0.0030965 apoprotein + Produced biomass + 0.0030965 Cobinamide + 0.0030965 5,6-Dimethylbenzimidazole + 40 H+ + 39.9969 phosphate + 0.48459 Diphosphate  (cytosol)

6. flavin reductase (NAD) (FLVRx), EC 1.5.1.36, 1.5.1.41
   H+ + NADH + Riboflavin => NAD+ + Reduced riboflavin  (cytosol)
   Genes: HMPREF1168_RS16050

7. frdo (FRDO), EC 1.18.1.2
   Reduced ferredoxin + NADP+ => Oxidized ferredoxin + H+ + NADPH  (cytosol)
   Genes: HMPREF1168_RS01060 or WP_005341304.1

8. hydrogenase (ubiquinone-8: 2 protons), periplasmatic (HYD1pp)
   Hydrogen [cytosol] + 2 H+ [cytosol] + Ubiquinone-8 [cytosol] => 2 H+ [periplasm] + Ubiquinol-8 [cytosol]

9. NADH dehydrogenase (ubiquinone-8 ) (NADH5), EC 1.6.5.3
   H+ + NADH + Ubiquinone-8 => NAD+ + Ubiquinol-8  (cytosol)
   Genes: WP_005344661.1 or HMPREF1168_RS11905 or HMPREF1168_RS02915

10. NADH dehydrogenase (ubiquinone-8 & 3.5 protons), periplasmatic (NADH6pp)
   4.5 H+ [cytosol] + NADH [cytosol] + Ubiquinone-8 [cytosol] => 3.5 H+ [periplasm] + NAD+ [cytosol] + Ubiquinol-8 [cytosol]

11. Respiratory nitrate reductase, periplasmic (Ubiquinol), periplasmatic (NO3rPuqpp)
   Nitrate [periplasm] + Ubiquinol-8 [cytosol] => H2O [periplasm] + Nitrite [periplasm] + Ubiquinone-8 [cytosol]

12. Ammonia-forming cytochrome c nitrite reductase, periplasmic (Menaquinol), periplasmatic (NO2rPmqpp)
   2 H+ [periplasm] + 3 Menaquinol 8 [cytosol] + Nitrite [periplasm] => 2 H2O [periplasm] + 3 Menaquinone 8 [cytosol] + Ammonium [periplasm]

13. Hydrogenase (menaquinone8: 2 protons), periplasmatic (HYD2pp)
   Hydrogen [cytosol] + 2 H+ [cytosol] + Menaquinone 8 [cytosol] => 2 H+ [periplasm] + Menaquinol 8 [cytosol]

14. Cytochrome oxidase, proton pump (Menaquinol), periplasmatic (CYOmqpp)
   4 H+ [cytosol] + Menaquinol 8 [cytosol] + 0.5 O2 [cytosol] => H2O [cytosol] + 4 H+ [periplasm] + Menaquinone 8 [cytosol]

15. NADH dehydrogenase (menaquinone-8 & 0 protons) (NADH10), EC 1.6.5.3
   H+ + Menaquinone 8 + NADH => Menaquinol 8 + NAD+  (cytosol)
   Genes: HMPREF1168_RS02915 or HMPREF1168_RS11905 or WP_005344661.1

16. cytochrome oxidase bd (menaquinol-8: 2 protons), periplasmatic (CYTBD2pp)
   2 H+ [cytosol] + Menaquinol 8 [cytosol] + 0.5 O2 [cytosol] => H2O [cytosol] + 2 H+ [periplasm] + Menaquinone 8 [cytosol]

17. Respiratory nitrate reductase, periplasmic (Menaquinol), periplasmatic (NO3rPmqpp)
   Menaquinol 8 [cytosol] + Nitrate [periplasm] => H2O [periplasm] + Menaquinone 8 [cytosol] + Nitrite [periplasm]

18. Ammonia-forming cytochrome c nitrite reductase, periplasmic (Ubiquinol), periplasmatic (NO2rPuqpp)
   2 H+ [periplasm] + Nitrite [periplasm] + 3 Ubiquinol-8 [cytosol] => 2 H2O [periplasm] + Ammonium [periplasm] + 3 Ubiquinone-8 [cytosol]

19. Trimethylamine N-oxide reductase menaquinol 8 (extracellular) irreversible, periplasmatic (TMAOR1epp)
   H+ [periplasm] + Menaquinol 8 [cytosol] + Trimethylamine N-oxide [periplasm] => H2O [periplasm] + Menaquinone 8 [cytosol] + trimethylamine [periplasm]

20. sn-glycerol 3-phosphate:quinone oxidoreductase (SNG3PQOR)
   Glycerol 3-phosphate + Chinone <=> Dihydroxyacetone phosphate + Hydroquinone  (cytosol)
   Genes: WP_005342670.1 or WP_005347043.1

21. cytochrome-c oxidase (2 protons) (CYO1b), EC 1.9.3.1
   2 Ferrocytochrome C + 2 H+ + 0.5 O2 => 2 Ferricytochrome c + H2O  (cytosol)
   Genes: HMPREF1168_RS14075 or HMPREF1168_RS14080 or HMPREF1168_RS14085 or HMPREF1168_RS14090

22. Cytochrome c nitrite reductase (NTRIR5), EC 1.7.2.2
   6 Ferricytochrome c + 2 H2O + Ammonium <=> 6 Ferrocytochrome C + 8 H+ + Nitrite  (cytosol)
   Genes: HMPREF1168_RS15375

23. nitrite Reductase (NADH) (NTRIR2x), EC 1.7.1.15
   5 H+ + 3 NADH + Nitrite => 2 H2O + 3 NAD+ + Ammonium  (cytosol)
   Genes: 1073383.3.1000_51.peg or 1073383.3.1001_50.peg

24. Nitrite reductase (NADP) (NTRIR2y), EC 1.7.1.4
   5 H+ + 3 NADPH + Nitrite => 2 H2O + 3 NADP+ + Ammonium  (cytosol)
   Genes: 1073383.3.1000_51.peg or 1073383.3.1001_50.peg

25. Hydrogenase (Demethylmenaquinone-8: 2 protons) (HYD3), EC 1.12.99.6
   2-Demethylmenaquinone 8 + Hydrogen => 2-Demethylmenaquinol 8  (cytosol)
   Genes: HMPREF1168_RS13370 and HMPREF1168_RS13355

26. Trimethylamine-N-oxide reductase (2-demethylmenaquinone), periplasmatic (TMAORdmqpp)
   2-Demethylmenaquinol 8 [cytosol] + H+ [periplasm] + Trimethylamine N-oxide [periplasm] => 2-Demethylmenaquinone 8 [cytosol] + H2O [periplasm] + trimethylamine [periplasm]

27. NADH dehydrogenase (demethylmenaquinone-8 & 0 protons) (NADH9), EC 1.6.5.3
   2-Demethylmenaquinone 8 + H+ + NADH => 2-Demethylmenaquinol 8 + NAD+  (cytosol)
   Genes: WP_005344661.1 or HMPREF1168_RS11905 or HMPREF1168_RS02915